One subsystem of Roseibacterium-elongatum (paromita98/RECONSTRUCTION-OF-GENOME-SCALE-METABOLIC-MODEL), a genome-scale metabolic model of Roseicyclus elongatus: 3 reactions and 1 gene.

1. L-serine ammonia-lyase, EC 4.3.1.17, 4.2.1.13
   L-Serine => Pyruvate + NH3  (cytosol)

2. glutathione gamma-glutamylaminopeptidase, EC 3.4.19.13
   H2O + GSH => L-Glutamate + Cys-Gly  (cytosol)

3. L-threonine ammonia-lyase (2-oxobutanoate-forming), EC 4.3.1.19, 4.2.1.16
   L-Threonine => NH3 + 2-Oxobutyrate  (cytosol)
   Genes: NZ_CP004372_1_1139499_1140656

Subsystem: hypoglycin biosynthesis